Path2Models BMID000000142789: Benzoxazinoid biosynthesis
Organism: Streptococcus mutans GS-5
1 reaction and 1 gene.
The model assigns no subsystems; reactions are grouped by the KEGG pathway of their KEGG reaction, so a group may be only a fragment of its pathway. Arrows are two-way because the pipeline did not curate directions.

reaction | equation | compartment | EC | gene rule | PMID
MNXR5141_i: (1S,2R)-1-C-(indol-3-yl)glycerol 3-phosphate D-glyceraldehyde-3-phosphate-lyase | indole + D-glyceraldehyde 3-phosphate <=> (1S,2R)-1-C-(indol-3-yl)glycerol 3-phosphate(2-) | intracellular | 4.1.2.8, 4.2.1.20 | SMUGS5_02365 | -